One subsystem of Path2Models BMID000000142466, a genome-scale metabolic model of Staphylococcus aureus (strain 04-02981): 1 reaction and 3 genes.
The model assigns no subsystems; reactions are grouped by the KEGG pathway of their KEGG reaction, so a group may be only a fragment of its pathway. Arrows are two-way because the pipeline did not curate directions.

reaction | equation | compartment | EC | gene rule | PMID
R07671 | ascorbate + Protein N(pi)-phospho-L-histidine <=> Protein histidine + L-ascorbate-6-phosphate | intracellular | 2.7.1.69 | SA2981_0328 or SA2981_0329 or SA2981_0330 | -

Genes: SA2981_0328, SA2981_0329, SA2981_0330

Subsystem: Ascorbate and aldarate metabolism